Glycolysis/gluconeogenesis in Streptococcus mutans OMZ175
Subsystem of AGORA2 Streptococcus mutans OMZ175, a genome-scale metabolic model of Streptococcus mutans OMZ175, version 2.01. It holds 30 reactions and 47 genes.

reaction | equation | compartment | EC | gene rule | PMID
6PHBG: 6-phospho-beta-glucosidase | H2O + Salicin 6-phosphate -> 2-(Hydroxymethyl)phenol + D-Glucose 6-phosphate | cytosol | 3.2.1.86 | WP_002270381.1 or WP_002270486.1 or SMU109_RS05135 or WP_002270188.1 or SMU109_RS06905 or SMU109_RS04235 | -
G6PI: alpha-D-Glucose 6-phosphate ketol-isomerase | D-Glucose 6-phosphate <-> beta-D-glucose 6-phosphate | cytosol | 5.3.1.9 | SMU109_RS01620 or I6L88_RS07480 | -
G6PI3: beta-D-Glucose 6-phosphate ketol-isomerase | beta-D-glucose 6-phosphate <-> D-Fructose 6-phosphate | cytosol | 5.3.1.9 | SMU109_RS01620 or I6L88_RS07480 | -
PFK: Phosphofructokinase | ATP + D-Fructose 6-phosphate -> ADP + D-Fructose 1,6-bisphosphate + H+ | cytosol | 2.7.1.11 | 857099.3.630_22.peg | -
FBA: Fructose-Bisphosphate Aldolase | D-Fructose 1,6-bisphosphate <-> Dihydroxyacetone phosphate + Glyceraldehyde 3-phosphate | cytosol | 4.1.2.13 | 857099.3.1601_5.peg or 857099.3.421_5.peg | -
TPI: Triose-Phosphate Isomerase | Dihydroxyacetone phosphate <-> Glyceraldehyde 3-phosphate | cytosol | 5.3.1.1 | 857099.3.287_45.peg | -
D_GLY3PRi: glyceraldehyde-3-phosphate dehydrogenase (NADP+) irreversible | Glyceraldehyde 3-phosphate + H2O + NADP+ -> 3-Phospho-D-glycerate + 2 H+ + NADPH | cytosol | - | SMU109_RS08045 | -
PGK: Phosphoglycerate Kinase | 3-Phospho-D-glycerate + ATP <-> 3-Phospho-D-glyceroyl phosphate + ADP | cytosol | 2.7.2.3 | 857099.3.819_30.peg | -
GAPD: Glyceraldehyde-3-Phosphate Dehydrogenase | Glyceraldehyde 3-phosphate + NAD+ + phosphate <-> 3-Phospho-D-glyceroyl phosphate + H+ + NADH | cytosol | 1.2.1.12, 1.2.1.59 | 857099.3.820_11.peg | -
GAPD_NADP: D-Glyceraldehyde-3-phosphate:NADP+ oxidoreductase(phosphorylating) | Glyceraldehyde 3-phosphate + NADP+ + phosphate <-> 3-Phospho-D-glyceroyl phosphate + H+ + NADPH | cytosol | 1.2.1.13, 1.2.1.59 | 857099.3.322_12.peg | -
PGM: Phosphoglycerate Mutase | D-Glycerate 2-phosphate <-> 3-Phospho-D-glycerate | cytosol | 5.4.2.1, 5.4.2.11, 5.4.2.12 | 857099.3.1845_33.peg | -
PGI: Glucose-6-Phosphate Isomerase | D-Glucose 6-phosphate <-> D-Fructose 6-phosphate | cytosol | 5.3.1.9 | 857099.3.1646_27.peg | -
PGMT: Phosphoglucomutase | D-Glucose 1-phosphate <-> D-Glucose 6-phosphate | cytosol | 5.4.2.2, 5.4.2.5, 5.4.2.8 | WP_002262263.1 or SMU109_RS08670 | -
6PHBG2: Salicin 6 phosphate glucohydrolase | H2O + Salicin 6-phosphate -> 2-(Hydroxymethyl)phenol + beta-D-glucose 6-phosphate | cytosol | 3.2.1.86 | (WP_002270188.1 or SMU109_RS05135 or SMU109_RS06905 or SMU109_RS04235 or WP_002270381.1 or WP_002270486.1) or (SMU109_RS05135 or WP_002270188.1 or SMU109_RS04235 or SMU109_RS06905 or WP_002270381.1 or WP_002270486.1) | -
AB6PGH: Arbutin 6-phosphate glucohydrolase | Arbutin 6-phosphate + H2O -> D-Glucose 6-phosphate + Hydroquinone | cytosol | 3.2.1.86 | WP_002270188.1 or SMU109_RS05135 or SMU109_RS04235 or SMU109_RS06905 or WP_002270381.1 or WP_002270486.1 | -
AB6PGH2: Arbutin 6-phosphate glucohydrolase | Arbutin 6-phosphate + H2O -> beta-D-glucose 6-phosphate + Hydroquinone | cytosol | 3.2.1.86 | (SMU109_RS04235 or SMU109_RS06905 or WP_002270188.1 or SMU109_RS05135 or WP_002270486.1 or WP_002270381.1) or (WP_002270188.1 or SMU109_RS05135 or SMU109_RS06905 or SMU109_RS04235 or WP_002270381.1 or WP_002270486.1) | -
ACS: Acetyl Coenzyme A Synthetase | Acetate + ATP + CoA -> Acetyl-CoA + AMP + Diphosphate | cytosol | 6.2.1.1 | - | -
PDHbr: pyruvate dehydrogenase (dihydrolipoamide) reversible | S-Acetyldihydrolipoamide + CoA <-> Acetyl-CoA + dihydrolipoamide | cytosol | 2.3.1.12 | SMU109_RS05015 or SMU109_RS00180 | -
PDHc: pyruvate dehydrogenase (dihydrolipoamide dehydrogenase) | dihydrolipoamide + NAD+ -> H+ + lipoamide + NADH | cytosol | 1.8.1.4 | SMU109_RS05000 or SMU109_RS02435 | -
ALCD2x: alcohol dehydrogenase (ethanol) | Ethanol + NAD+ <-> Acetaldehyde + H+ + NADH | cytosol | 1.1.1.1, 1.1.1.71 | (SMU109_RS02505 or SMU109_RS09530) or (SMU109_RS09530 or SMU109_RS02505) | -
BGLA1: 6-phospho-beta-glucosidase | 6-Phospho-beta-D-glucosyl-(1,4)-D-glucose + H2O -> D-Glucose 6-phosphate + D-glucose | cytosol | 3.2.1.86 | (WP_002270486.1 or WP_002270381.1 or SMU109_RS06905 or SMU109_RS04235 or WP_002270188.1 or SMU109_RS05135) or (SMU109_RS04235 or SMU109_RS06905 or SMU109_RS05135 or WP_002270188.1 or WP_002270486.1 or WP_002270381.1) | -
GALM1r: aldose 1-epimerase (glucose), reversible | beta D-glucose <-> D-glucose | cytosol | 5.1.3.3 | I6L88_RS00900 or SMU109_RS01105 | -
HEX1: Hexokinase (D-Glucose:ATP) | ATP + D-glucose -> ADP + D-Glucose 6-phosphate + H+ | cytosol | 2.7.1.1, 2.7.1.2 | SMU109_RS07390 or WP_002262061.1 | -
ENO: Enolase | D-Glycerate 2-phosphate <-> H2O + Phosphoenolpyruvate | cytosol | 4.2.1.11 | 857099.3.270_3.peg | -
PYK: Pyruvate Kinase | ADP + H+ + Phosphoenolpyruvate -> ATP + Pyruvate | cytosol | 2.7.1.40 | 857099.3.629_36.peg | -
LDH_L: L-Lactate Dehydrogenase | L-lactate + NAD+ <-> H+ + NADH + Pyruvate | cytosol | 1.1.1.27 | (SMU109_RS06850 or I6L88_RS03870) or (I6L88_RS03870 or SMU109_RS06850) | -
FRUK: fructose-1-phosphate kinase | ATP + D-Fructose 1-phosphate -> ADP + D-Fructose 1,6-bisphosphate + H+ | cytosol | 2.7.1.56 | ((SMU109_RS06945 or WP_002262465.1 or SMU109_RS00570) and (pfkB or WP_002270302.1 or SMU109_RS00570 or SMU109_RS05830)) or (SMU109_RS02780 or WP_002270638.1) | -
GLGC: glucose-1-phosphate adenylyltransferase | ATP + D-Glucose 1-phosphate + H+ -> ADP alpha-D-glucoside(2-) + Diphosphate | cytosol | 2.7.7.27 | SMU109_RS03250 and (SMU109_RS03245 or I6L88_RS02030) | -
HEXb: ATPD-glucose 6-phosphotransferase | ATP + beta D-glucose -> ADP + beta-D-glucose 6-phosphate + H+ | cytosol | 2.7.1.1 | WP_002262061.1 or SMU109_RS07390 | -
PFK_2: Phosphofructokinase | ATP + D-Tagatose 6-phosphate -> ADP + H+ + D-Tagatose 1,6-biphosphate | cytosol | 2.7.1.11 | ((WP_002262465.1 or SMU109_RS06945 or SMU109_RS00570) and (SMU109_RS05830 or WP_002270302.1 or pfkB or SMU109_RS00570)) or SMU109_RS06520 or WP_002270911.1 or (SMU109_RS02780 or WP_002270638.1) | -